Transport, Inner Membrane in Psychrobacter alimentarius
Subsystem of KBase model GCF_001606025.1, a genome-scale metabolic model of Psychrobacter alimentarius. It holds 19 reactions and 20 genes.
The model file names no subsystems; reactions are grouped by the subsystem or pathway that their identifiers have in BiGG, VMH, KEGG or MetaCyc, so a group may be only a fragment of its pathway.

1. Cob(1)alamin transport via ABC system, EC 3.6.3.33
   H2O [cytosol] + ATP [cytosol] + Cbl [extracellular space] → ADP [cytosol] + Phosphate [cytosol] + H+ [cytosol] + Cbl [cytosol]
   Genes: A3K91_RS07265

2. Na+/glutamate symport
   L-Glutamate [extracellular space] + Na+ [extracellular space] ⇌ L-Glutamate [cytosol] + Na+ [cytosol]
   Genes: gltS and A3K91_RS11850

3. arginine/ornithine antiporter
   L-Arginine [extracellular space] + Ornithine [cytosol] ⇌ L-Arginine [cytosol] + Ornithine [extracellular space]
   Genes: A3K91_RS06295

4. nonpolar-amino-acid-transporting ATPase, EC 3.6.3.22
   H2O [cytosol] + ATP [cytosol] + L-Methionine [extracellular space] → ADP [cytosol] + Phosphate [cytosol] + L-Methionine [cytosol] + H+ [cytosol]
   Genes: A3K91_RS11775 and A3K91_RS11770

5. ATP phosphohydrolase (polar-amino-acid-importing), EC 3.6.3.21
   H2O [cytosol] + ATP [cytosol] + L-Histidine [extracellular space] → ADP [cytosol] + Phosphate [cytosol] + H+ [cytosol] + L-Histidine [cytosol]
   Genes: A3K91_RS01890

6. 2-dehydro-3-deoxy-D-gluconate transport via proton symport, reversible
   H+ [extracellular space] + 2-keto-3-deoxygluconate [extracellular space] ⇌ H+ [cytosol] + 2-keto-3-deoxygluconate [cytosol]
   Genes: A3K91_RS07980

7. spermidine transport via ABC system, EC 3.6.3.31
   H2O [cytosol] + ATP [cytosol] + Spermidine [extracellular space] → ADP [cytosol] + Phosphate [cytosol] + H+ [cytosol] + Spermidine [cytosol]
   Genes: A3K91_RS12080 and potB and potC and potA

8. D-methionine transport via ABC system, EC 7.4.2.j
   H2O [cytosol] + ATP [cytosol] + D-Methionine [extracellular space] → ADP [cytosol] + Phosphate [cytosol] + H+ [cytosol] + D-Methionine [cytosol]
   Genes: A3K91_RS11775 and A3K91_RS11770

9. putrescine transport via ABC system, EC 3.6.3.31
   H2O [cytosol] + ATP [cytosol] + Putrescine [extracellular space] → ADP [cytosol] + Phosphate [cytosol] + H+ [cytosol] + Putrescine [cytosol]
   Genes: A3K91_RS12080 and potC and potB and potA

10. ATP phosphohydrolase (polar-amino-acid-importing), EC 3.6.3.21
   H2O [cytosol] + ATP [cytosol] + L-Aspartate [extracellular space] → ADP [cytosol] + Phosphate [cytosol] + L-Aspartate [cytosol] + H+ [cytosol]
   Genes: A3K91_RS01960 and A3K91_RS01945 and A3K91_RS01955 and A3K91_RS01950

11. acetoacetate transport via proton symport
   H+ [extracellular space] + Acetoacetate [extracellular space] ⇌ H+ [cytosol] + Acetoacetate [cytosol]
   Genes: A3K91_RS04825

12. Butyrate transport via proton symport, reversible
   H+ [extracellular space] + Butyrate [extracellular space] ⇌ H+ [cytosol] + Butyrate [cytosol]
   Genes: A3K91_RS04825

13. ATP phosphohydrolase (polar-amino-acid-importing), EC 3.6.3.21
   H2O [cytosol] + ATP [cytosol] + L-Glutamate [extracellular space] → ADP [cytosol] + Phosphate [cytosol] + L-Glutamate [cytosol] + H+ [cytosol]
   Genes: A3K91_RS01960 and A3K91_RS01945 and A3K91_RS01955 and A3K91_RS01950

14. Glycine betaine transport via ABC system, EC 3.A.1.12.-
   H2O [cytosol] + ATP [cytosol] + BET [extracellular space] → ADP [cytosol] + Phosphate [cytosol] + H+ [cytosol] + BET [cytosol]
   Genes: A3K91_RS05305

15. nonpolar-amino-acid-transporting ATPase, EC 3.6.3.22
   H2O [cytosol] + ATP [cytosol] + L-Proline [extracellular space] → ADP [cytosol] + Phosphate [cytosol] + H+ [cytosol] + L-Proline [cytosol]
   Genes: A3K91_RS05305

16. ATP phosphohydrolase (polar-amino-acid-importing), EC 3.6.3.21, 3.A.1.3.-
   H2O [cytosol] + ATP [cytosol] + L-Arginine [extracellular space] → ADP [cytosol] + Phosphate [cytosol] + L-Arginine [cytosol] + H+ [cytosol]
   Genes: A3K91_RS01910

17. ATP phosphohydrolase (polar-amino-acid-importing), EC 3.6.3.21, 7.4.2.1
   H2O [cytosol] + ATP [cytosol] + L-Glutamine [extracellular space] → ADP [cytosol] + Phosphate [cytosol] + L-Glutamine [cytosol] + H+ [cytosol]
   Genes: A3K91_RS06770

18. D-glucose transport via PEP:Pyr PTS
   D-Glucose [extracellular space] + Phosphoenolpyruvate [cytosol] → Pyruvate [cytosol] + D-glucose-6-phosphate [cytosol]

19. manganese transport in via proton symport, EC 2.A.55.-.-
   Mn2+ [extracellular space] + H+ [extracellular space] → Mn2+ [cytosol] + H+ [cytosol]